Beta oxidation of even-chain fatty acids (peroxisomal) in Homo sapiens
Subsystem of ecModel_batch (SysBioChalmers/EnzymeConstrained_humanModels), a genome-scale metabolic model of Homo sapiens. It holds 73 reactions and 9 genes.

1. HMR 3053
   12,15,18,21-tetracosatetraenoyl-CoA + 11 CoA + 11 H2O + 11 NAD+ + 7 O2 => 12 acetyl-CoA + 11 H+ + 7 H2O2 + 11 NADH  (peroxisome)

2. HMR 3055
   (9Z,12Z,15Z,18Z)-tetracosatetraenoyl-CoA + 11 CoA + 11 H2O + 11 NAD+ + 11 O2 => 12 acetyl-CoA + 3 H+ + 11 H2O2 + 11 NADH  (peroxisome)

3. (arm)
   hexacosanoyl-CoA + O2 => pmet_HMR_3057  (peroxisome)
   Genes: ACOX3 or ACOX1

4. (No1)
   12.8601 prot_O15254 [extracellular] + pmet_HMR_3057 [peroxisome] => (2E)-hexacosenoyl-CoA [peroxisome] + H2O2 [peroxisome]
   Genes: ACOX3

5. (No1)
   (2E)-hexacosenoyl-CoA [peroxisome] + H2O [peroxisome] + 1.5288e-07 prot_P40939 [extracellular] + 1.5288e-07 prot_Q08426 [extracellular] + 1.5288e-07 prot_O75521 [extracellular] + 1.5288e-07 prot_P42126 [extracellular] => 3-hydroxyhexacosanoyl-CoA [peroxisome]
   Genes: HADHA and EHHADH and ECI1 and ECI2

6. (No1)
   3-hydroxyhexacosanoyl-CoA [peroxisome] + NAD+ [peroxisome] + 1.5288e-07 prot_Q08426 [extracellular] + 1.5288e-07 prot_P09110 [extracellular] + 1.5288e-07 prot_P51659 [extracellular] => 3-oxohexacosanoyl-CoA [peroxisome] + H+ [peroxisome] + NADH [peroxisome]
   Genes: ACAA1 and EHHADH and HSD17B4

7. (No1)
   3-oxohexacosanoyl-CoA [peroxisome] + CoA [peroxisome] + 1.8769e-05 prot_P09110 [extracellular] + 1.8769e-05 prot_Q9ULV0 [extracellular] => acetyl-CoA [peroxisome] + tetracosanoyl-CoA [peroxisome]
   Genes: ACAA1 and MYO5B

8. (arm)
   O2 + tetracosanoyl-CoA => pmet_HMR_3062  (peroxisome)
   Genes: ACOX3 or ACOX1

9. (No1)
   12.8601 prot_O15254 [extracellular] + pmet_HMR_3062 [peroxisome] => (2E)-tetracosenoyl-CoA [peroxisome] + H2O2 [peroxisome]
   Genes: ACOX3

10. (No1)
   (2E)-tetracosenoyl-CoA [peroxisome] + H2O [peroxisome] + 1.5288e-07 prot_P40939 [extracellular] + 1.5288e-07 prot_Q08426 [extracellular] + 1.5288e-07 prot_O75521 [extracellular] + 1.5288e-07 prot_P42126 [extracellular] => 3-hydroxytetracosanoyl-CoA [peroxisome]
   Genes: HADHA and EHHADH and ECI1 and ECI2

11. (No1)
   3-hydroxytetracosanoyl-CoA [peroxisome] + NAD+ [peroxisome] + 1.5288e-07 prot_Q08426 [extracellular] + 1.5288e-07 prot_P09110 [extracellular] + 1.5288e-07 prot_P51659 [extracellular] => 3-oxotetracosanoyl-CoA [peroxisome] + H+ [peroxisome] + NADH [peroxisome]
   Genes: ACAA1 and EHHADH and HSD17B4

12. (No1)
   3-oxotetracosanoyl-CoA [peroxisome] + CoA [peroxisome] + 1.8769e-05 prot_P09110 [extracellular] + 1.8769e-05 prot_Q9ULV0 [extracellular] => acetyl-CoA [peroxisome] + docosanoyl-CoA [peroxisome]
   Genes: ACAA1 and MYO5B

13. (arm)
   docosanoyl-CoA + O2 => pmet_HMR_3066  (peroxisome)
   Genes: ACOX3 or ACOX1

14. (No1)
   12.8601 prot_O15254 [extracellular] + pmet_HMR_3066 [peroxisome] => (2E)-docosenoyl-CoA [peroxisome] + H2O2 [peroxisome]
   Genes: ACOX3

15. (No1)
   (2E)-docosenoyl-CoA [peroxisome] + H2O [peroxisome] + 1.5288e-07 prot_P40939 [extracellular] + 1.5288e-07 prot_Q08426 [extracellular] + 1.5288e-07 prot_O75521 [extracellular] + 1.5288e-07 prot_P42126 [extracellular] => 3-hydroxydocosanoyl-CoA [peroxisome]
   Genes: HADHA and EHHADH and ECI1 and ECI2

16. (No1)
   3-hydroxydocosanoyl-CoA [peroxisome] + NAD+ [peroxisome] + 1.5288e-07 prot_Q08426 [extracellular] + 1.5288e-07 prot_P09110 [extracellular] + 1.5288e-07 prot_P51659 [extracellular] => 3-oxodocosanoyl-CoA [peroxisome] + H+ [peroxisome] + NADH [peroxisome]
   Genes: ACAA1 and EHHADH and HSD17B4

17. (No1)
   3-oxodocosanoyl-CoA [peroxisome] + CoA [peroxisome] + 1.8769e-05 prot_P09110 [extracellular] + 1.8769e-05 prot_Q9ULV0 [extracellular] => acetyl-CoA [peroxisome] + eicosanoyl-CoA [peroxisome]
   Genes: ACAA1 and MYO5B

18. (arm)
   eicosanoyl-CoA + O2 => pmet_HMR_3070  (peroxisome)
   Genes: ACOX3 or ACOX1

19. (No1)
   12.8601 prot_O15254 [extracellular] + pmet_HMR_3070 [peroxisome] => (2E)-eicosenoyl-CoA [peroxisome] + H2O2 [peroxisome]
   Genes: ACOX3

20. (No1)
   (2E)-eicosenoyl-CoA [peroxisome] + H2O [peroxisome] + 1.5288e-07 prot_P40939 [extracellular] + 1.5288e-07 prot_Q08426 [extracellular] + 1.5288e-07 prot_O75521 [extracellular] + 1.5288e-07 prot_P42126 [extracellular] => 3-hydroxyeicosanoyl-CoA [peroxisome]
   Genes: HADHA and EHHADH and ECI1 and ECI2

21. (No1)
   3-hydroxyeicosanoyl-CoA [peroxisome] + NAD+ [peroxisome] + 1.5288e-07 prot_Q08426 [extracellular] + 1.5288e-07 prot_P09110 [extracellular] + 1.5288e-07 prot_P51659 [extracellular] => 3-oxoeicosanoyl-CoA [peroxisome] + H+ [peroxisome] + NADH [peroxisome]
   Genes: ACAA1 and EHHADH and HSD17B4

22. (No1)
   3-oxoeicosanoyl-CoA [peroxisome] + CoA [peroxisome] + 1.8769e-05 prot_P09110 [extracellular] + 1.8769e-05 prot_Q9ULV0 [extracellular] => acetyl-CoA [peroxisome] + stearoyl-CoA [peroxisome]
   Genes: ACAA1 and MYO5B

23. (arm)
   O2 + stearoyl-CoA => pmet_HMR_3074  (peroxisome)
   Genes: ACOX3 or ACOX1

24. (No1)
   12.8601 prot_O15254 [extracellular] + pmet_HMR_3074 [peroxisome] => (2E)-octadecenoyl-CoA [peroxisome] + H2O2 [peroxisome]
   Genes: ACOX3

25. (No1)
   (2E)-octadecenoyl-CoA [peroxisome] + H2O [peroxisome] + 1.5288e-07 prot_P40939 [extracellular] + 1.5288e-07 prot_Q08426 [extracellular] + 1.5288e-07 prot_O75521 [extracellular] + 1.5288e-07 prot_P42126 [extracellular] => 3-hydroxyoctadecanoyl-CoA [peroxisome]
   Genes: HADHA and EHHADH and ECI1 and ECI2

26. (No1)
   3-hydroxyoctadecanoyl-CoA [peroxisome] + NAD+ [peroxisome] + 1.5288e-07 prot_Q08426 [extracellular] + 1.5288e-07 prot_P09110 [extracellular] + 1.5288e-07 prot_P51659 [extracellular] => 3-oxooctadecanoyl-CoA [peroxisome] + H+ [peroxisome] + NADH [peroxisome]
   Genes: ACAA1 and EHHADH and HSD17B4

27. (No1)
   3-oxooctadecanoyl-CoA [peroxisome] + CoA [peroxisome] + 1.8769e-05 prot_P09110 [extracellular] + 1.8769e-05 prot_Q9ULV0 [extracellular] => acetyl-CoA [peroxisome] + palmitoyl-CoA [peroxisome]
   Genes: ACAA1 and MYO5B

28. (arm)
   O2 + palmitoyl-CoA => pmet_HMR_3078  (peroxisome)
   Genes: ACOX3 or ACOX1

29. (No1)
   3.5613e-06 prot_O15254 [extracellular] + pmet_HMR_3078 [peroxisome] => (2E)-hexadecenoyl-CoA [peroxisome] + H2O2 [peroxisome]
   Genes: ACOX3

30. (No1)
   (2E)-hexadecenoyl-CoA [peroxisome] + H2O [peroxisome] + 1.5288e-07 prot_P40939 [extracellular] + 1.5288e-07 prot_Q08426 [extracellular] + 1.5288e-07 prot_O75521 [extracellular] + 1.5288e-07 prot_P42126 [extracellular] => (S)-3-hydroxyhexadecanoyl-CoA [peroxisome]
   Genes: HADHA and EHHADH and ECI1 and ECI2

31. (No1)
   (S)-3-hydroxyhexadecanoyl-CoA [peroxisome] + NAD+ [peroxisome] + 1.5288e-07 prot_Q08426 [extracellular] + 1.5288e-07 prot_P09110 [extracellular] + 1.5288e-07 prot_P51659 [extracellular] => 3-oxopalmitoyl-CoA [peroxisome] + H+ [peroxisome] + NADH [peroxisome]
   Genes: ACAA1 and EHHADH and HSD17B4

32. (No1)
   3-oxopalmitoyl-CoA [peroxisome] + CoA [peroxisome] + 1.8769e-05 prot_P09110 [extracellular] + 1.8769e-05 prot_Q9ULV0 [extracellular] => acetyl-CoA [peroxisome] + myristoyl-CoA [peroxisome]
   Genes: ACAA1 and MYO5B

33. (arm)
   myristoyl-CoA + O2 => pmet_HMR_3082  (peroxisome)
   Genes: ACOX3 or ACOX1

34. (No1)
   12.8601 prot_O15254 [extracellular] + pmet_HMR_3082 [peroxisome] => (2E)-tetradecenoyl-CoA [peroxisome] + H2O2 [peroxisome]
   Genes: ACOX3

35. (No1)
   (2E)-tetradecenoyl-CoA [peroxisome] + H2O [peroxisome] + 1.5288e-07 prot_P40939 [extracellular] + 1.5288e-07 prot_Q08426 [extracellular] + 1.5288e-07 prot_O75521 [extracellular] + 1.5288e-07 prot_P42126 [extracellular] => (S)-3-hydroxytetradecanoyl-CoA [peroxisome]
   Genes: HADHA and EHHADH and ECI1 and ECI2

36. (No1)
   (S)-3-hydroxytetradecanoyl-CoA [peroxisome] + NAD+ [peroxisome] + 1.5288e-07 prot_Q08426 [extracellular] + 1.5288e-07 prot_P09110 [extracellular] + 1.5288e-07 prot_P51659 [extracellular] => 3-oxotetradecanoyl-CoA [peroxisome] + H+ [peroxisome] + NADH [peroxisome]
   Genes: ACAA1 and EHHADH and HSD17B4

37. (No1)
   3-oxotetradecanoyl-CoA [peroxisome] + CoA [peroxisome] + 1.8769e-05 prot_P09110 [extracellular] + 1.8769e-05 prot_Q9ULV0 [extracellular] => acetyl-CoA [peroxisome] + lauroyl-CoA [peroxisome]
   Genes: ACAA1 and MYO5B

38. (arm)
   lauroyl-CoA + O2 => pmet_HMR_3086  (peroxisome)
   Genes: ACOX3 or ACOX1

39. (No1)
   12.8601 prot_O15254 [extracellular] + pmet_HMR_3086 [peroxisome] => (2E)-dodecenoyl-CoA [peroxisome] + H2O2 [peroxisome]
   Genes: ACOX3

40. (No1)
   (2E)-dodecenoyl-CoA [peroxisome] + H2O [peroxisome] + 1.5288e-07 prot_P40939 [extracellular] + 1.5288e-07 prot_Q08426 [extracellular] + 1.5288e-07 prot_O75521 [extracellular] + 1.5288e-07 prot_P42126 [extracellular] => (S)-3-hydroxydodecanoyl-CoA [peroxisome]
   Genes: HADHA and EHHADH and ECI1 and ECI2

41. (No1)
   (S)-3-hydroxydodecanoyl-CoA [peroxisome] + NAD+ [peroxisome] + 1.5288e-07 prot_Q08426 [extracellular] + 1.5288e-07 prot_P09110 [extracellular] + 1.5288e-07 prot_P51659 [extracellular] => 3-oxododecanoyl-CoA [peroxisome] + H+ [peroxisome] + NADH [peroxisome]
   Genes: ACAA1 and EHHADH and HSD17B4

42. (No1)
   3-oxododecanoyl-CoA [peroxisome] + CoA [peroxisome] + 1.8769e-05 prot_P09110 [extracellular] + 1.8769e-05 prot_Q9ULV0 [extracellular] => acetyl-CoA [peroxisome] + decanoyl-CoA [peroxisome]
   Genes: ACAA1 and MYO5B

43. (arm)
   decanoyl-CoA + O2 => pmet_HMR_3090  (peroxisome)
   Genes: ACOX3 or ACOX1

44. (No1)
   0.00018155 prot_O15254 [extracellular] + pmet_HMR_3090 [peroxisome] => (2E)-decenoyl-CoA [peroxisome] + H2O2 [peroxisome]
   Genes: ACOX3

45. (No1)
   (2E)-decenoyl-CoA [peroxisome] + H2O [peroxisome] + 1.5288e-07 prot_P40939 [extracellular] + 1.5288e-07 prot_Q08426 [extracellular] + 1.5288e-07 prot_O75521 [extracellular] + 1.5288e-07 prot_P42126 [extracellular] => (S)-hydroxydecanoyl-CoA [peroxisome]
   Genes: HADHA and EHHADH and ECI1 and ECI2

46. (No1)
   (S)-hydroxydecanoyl-CoA [peroxisome] + NAD+ [peroxisome] + 1.5288e-07 prot_Q08426 [extracellular] + 1.5288e-07 prot_P09110 [extracellular] + 1.5288e-07 prot_P51659 [extracellular] => 3-oxodecanoyl-CoA [peroxisome] + H+ [peroxisome] + NADH [peroxisome]
   Genes: ACAA1 and EHHADH and HSD17B4

47. (No1)
   3-oxodecanoyl-CoA [peroxisome] + CoA [peroxisome] + 1.8769e-05 prot_P09110 [extracellular] + 1.8769e-05 prot_Q9ULV0 [extracellular] => acetyl-CoA [peroxisome] + octanoyl-CoA [peroxisome]
   Genes: ACAA1 and MYO5B

48. (arm)
   O2 + octanoyl-CoA => pmet_HMR_3094  (peroxisome)
   Genes: ACOX3 or ACOX1

49. (No1)
   8.0051e-05 prot_O15254 [extracellular] + pmet_HMR_3094 [peroxisome] => (2E)-octenoyl-CoA [peroxisome] + H2O2 [peroxisome]
   Genes: ACOX3

50. (No1)
   (2E)-octenoyl-CoA [peroxisome] + H2O [peroxisome] + 1.5288e-07 prot_P40939 [extracellular] + 1.5288e-07 prot_Q08426 [extracellular] + 1.5288e-07 prot_O75521 [extracellular] + 1.5288e-07 prot_P42126 [extracellular] => (S)-hydroxyoctanoyl-CoA [peroxisome]
   Genes: HADHA and EHHADH and ECI1 and ECI2

51. (No1)
   (S)-hydroxyoctanoyl-CoA [peroxisome] + NAD+ [peroxisome] + 1.5288e-07 prot_Q08426 [extracellular] + 1.5288e-07 prot_P09110 [extracellular] + 1.5288e-07 prot_P51659 [extracellular] => 3-oxooctanoyl-CoA [peroxisome] + H+ [peroxisome] + NADH [peroxisome]
   Genes: ACAA1 and EHHADH and HSD17B4

52. (No1)
   3-oxooctanoyl-CoA [peroxisome] + CoA [peroxisome] + 1.8769e-05 prot_P09110 [extracellular] + 1.8769e-05 prot_Q9ULV0 [extracellular] => acetyl-CoA [peroxisome] + hexanoyl-CoA [peroxisome]
   Genes: ACAA1 and MYO5B

53. (arm)
   hexanoyl-CoA + O2 => pmet_HMR_3098  (peroxisome)
   Genes: ACOX3 or ACOX1

54. (No1)
   0.0031211 prot_O15254 [extracellular] + pmet_HMR_3098 [peroxisome] => (2E)-hexenoyl-CoA [peroxisome] + H2O2 [peroxisome]
   Genes: ACOX3

55. (No1)
   (2E)-hexenoyl-CoA [peroxisome] + H2O [peroxisome] + 1.5288e-07 prot_P40939 [extracellular] + 1.5288e-07 prot_Q08426 [extracellular] + 1.5288e-07 prot_O75521 [extracellular] + 1.5288e-07 prot_P42126 [extracellular] => (S)-hydroxyhexanoyl-CoA [peroxisome]
   Genes: HADHA and EHHADH and ECI1 and ECI2

56. (No1)
   (S)-hydroxyhexanoyl-CoA [peroxisome] + NAD+ [peroxisome] + 1.5288e-07 prot_Q08426 [extracellular] + 1.5288e-07 prot_P09110 [extracellular] + 1.5288e-07 prot_P51659 [extracellular] => 3-oxohexanoyl-CoA [peroxisome] + H+ [peroxisome] + NADH [peroxisome]
   Genes: ACAA1 and EHHADH and HSD17B4

57. (No1)
   3-oxohexanoyl-CoA [peroxisome] + CoA [peroxisome] + 1.8769e-05 prot_P09110 [extracellular] + 1.8769e-05 prot_Q9ULV0 [extracellular] => acetyl-CoA [peroxisome] + butyryl-CoA [peroxisome]
   Genes: ACAA1 and MYO5B

58. (arm)
   butyryl-CoA + O2 => pmet_HMR_3102  (peroxisome)
   Genes: ACOX3 or ACOX1

59. (No1)
   0.0012346 prot_O15254 [extracellular] + pmet_HMR_3102 [peroxisome] => crotonyl-CoA [peroxisome] + H2O2 [peroxisome]
   Genes: ACOX3

60. (No1)
   crotonyl-CoA [peroxisome] + H2O [peroxisome] + 4.9017e-08 prot_P40939 [extracellular] + 4.9017e-08 prot_Q08426 [extracellular] + 4.9017e-08 prot_O75521 [extracellular] + 4.9017e-08 prot_P42126 [extracellular] => (S)-3-hydroxybutyryl-CoA [peroxisome]
   Genes: HADHA and EHHADH and ECI1 and ECI2

61. (No1)
   (S)-3-hydroxybutyryl-CoA [peroxisome] + NAD+ [peroxisome] + 1.5288e-07 prot_Q08426 [extracellular] + 1.5288e-07 prot_P09110 [extracellular] + 1.5288e-07 prot_P51659 [extracellular] => acetoacetyl-CoA [peroxisome] + H+ [peroxisome] + NADH [peroxisome]
   Genes: ACAA1 and EHHADH and HSD17B4

62. (No2)
   0.0012346 prot_Q15067 [extracellular] + pmet_HMR_3102 [peroxisome] => crotonyl-CoA [peroxisome] + H2O2 [peroxisome]
   Genes: ACOX1

63. (No2)
   0.0031211 prot_Q15067 [extracellular] + pmet_HMR_3098 [peroxisome] => (2E)-hexenoyl-CoA [peroxisome] + H2O2 [peroxisome]
   Genes: ACOX1

64. (No2)
   8.0051e-05 prot_Q15067 [extracellular] + pmet_HMR_3094 [peroxisome] => (2E)-octenoyl-CoA [peroxisome] + H2O2 [peroxisome]
   Genes: ACOX1

65. (No2)
   0.00018155 prot_Q15067 [extracellular] + pmet_HMR_3090 [peroxisome] => (2E)-decenoyl-CoA [peroxisome] + H2O2 [peroxisome]
   Genes: ACOX1

66. (No2)
   12.8601 prot_Q15067 [extracellular] + pmet_HMR_3086 [peroxisome] => (2E)-dodecenoyl-CoA [peroxisome] + H2O2 [peroxisome]
   Genes: ACOX1

67. (No2)
   12.8601 prot_Q15067 [extracellular] + pmet_HMR_3082 [peroxisome] => (2E)-tetradecenoyl-CoA [peroxisome] + H2O2 [peroxisome]
   Genes: ACOX1

68. (No2)
   3.5613e-06 prot_Q15067 [extracellular] + pmet_HMR_3078 [peroxisome] => (2E)-hexadecenoyl-CoA [peroxisome] + H2O2 [peroxisome]
   Genes: ACOX1

69. (No2)
   12.8601 prot_Q15067 [extracellular] + pmet_HMR_3074 [peroxisome] => (2E)-octadecenoyl-CoA [peroxisome] + H2O2 [peroxisome]
   Genes: ACOX1

70. (No2)
   12.8601 prot_Q15067 [extracellular] + pmet_HMR_3070 [peroxisome] => (2E)-eicosenoyl-CoA [peroxisome] + H2O2 [peroxisome]
   Genes: ACOX1

71. (No2)
   12.8601 prot_Q15067 [extracellular] + pmet_HMR_3066 [peroxisome] => (2E)-docosenoyl-CoA [peroxisome] + H2O2 [peroxisome]
   Genes: ACOX1

72. (No2)
   12.8601 prot_Q15067 [extracellular] + pmet_HMR_3062 [peroxisome] => (2E)-tetracosenoyl-CoA [peroxisome] + H2O2 [peroxisome]
   Genes: ACOX1

73. (No2)
   12.8601 prot_Q15067 [extracellular] + pmet_HMR_3057 [peroxisome] => (2E)-hexacosenoyl-CoA [peroxisome] + H2O2 [peroxisome]
   Genes: ACOX1